Biosynthesis of cofactors - Candidatus Bipolaricaulis anaerobius
KEGG pathway bana01240
Organism: Candidatus Bipolaricaulis anaerobius (Prokaryotes > Bacteria > Bacteria incertae sedis > Bipolaricaulis)
Genes are placed on KEGG's reference pathway by orthology. The organism may not use every step.
Class: Pathway map

Riboflavin biosynthesis, plants and bacteria, GTP => riboflavin/FMN/FAD (module M00125, complete in this genome)
Step 1: GTP => 2,5-Diamino-6-(5-phospho-D-ribosylamino)pyrimidin-4(3H)-one. GTP + 4 H2O <=> Formate + 2,5-Diamino-6-(5-phospho-D-ribosylamino)pyrimidin-4(3H)-one + 2 Orthophosphate (R00425, EC 3.5.4.25). Catalysed by 3,4-dihydroxy 2-butanone 4-phosphate synthase / GTP cyclohydrolase II: ribBA (BARAN1_0214).
Step 2: 2,5-Diamino-6-(5-phospho-D-ribosylamino)pyrimidin-4(3H)-one => 5-Amino-6-(5'-phosphoribosylamino)uracil. 2,5-Diamino-6-(5-phospho-D-ribosylamino)pyrimidin-4(3H)-one + H2O <=> 5-Amino-6-(5'-phosphoribosylamino)uracil + Ammonia (R03459, EC 3.5.4.26). Catalysed by diaminohydroxyphosphoribosylaminopyrimidine deaminase / 5-amino-6-(5-phosphoribosylamino)uracil reductase: ribD (BARAN1_0290).
Step 3: 5-Amino-6-(5'-phosphoribosylamino)uracil => 5-Amino-6-(5'-phospho-D-ribitylamino)uracil. 5-Amino-6-(5'-phospho-D-ribitylamino)uracil + NADP+ <=> 5-Amino-6-(5'-phosphoribosylamino)uracil + NADPH + H+ (R03458, EC 1.1.1.193). Catalysed by diaminohydroxyphosphoribosylaminopyrimidine deaminase / 5-amino-6-(5-phosphoribosylamino)uracil reductase: ribD.
Step 4: 5-Amino-6-(5'-phospho-D-ribitylamino)uracil => 5-Amino-6-(1-D-ribitylamino)uracil. 5-Amino-6-(5'-phospho-D-ribitylamino)uracil + H2O <=> 5-Amino-6-(1-D-ribitylamino)uracil + Orthophosphate (R07280, EC 3.1.3.104). Catalysed by FMN hydrolase / 5-amino-6-(5-phospho-D-ribitylamino)uracil phosphatase: BARAN1_0543.
Step 5: New starting compound: D-Ribulose 5-phosphate => L-3,4-Dihydroxybutan-2-one 4-phosphate. D-Ribulose 5-phosphate <=> L-3,4-Dihydroxybutan-2-one 4-phosphate + Formate (R07281, EC 4.1.99.12). Catalysed by 3,4-dihydroxy 2-butanone 4-phosphate synthase / GTP cyclohydrolase II: ribBA.
Step 6: 5-Amino-6-(1-D-ribitylamino)uracil + L-3,4-Dihydroxybutan-2-one 4-phosphate => 6,7-Dimethyl-8-(D-ribityl)lumazine. 5-Amino-6-(1-D-ribitylamino)uracil + L-3,4-Dihydroxybutan-2-one 4-phosphate <=> 6,7-Dimethyl-8-(D-ribityl)lumazine + 2 H2O + Orthophosphate (R04457, EC 2.5.1.78). Catalysed by 6,7-dimethyl-8-ribityllumazine synthase: ribE (BARAN1_0213).
Step 7: 6,7-Dimethyl-8-(D-ribityl)lumazine => Riboflavin. 2 6,7-Dimethyl-8-(D-ribityl)lumazine <=> Riboflavin + 5-Amino-6-(1-D-ribitylamino)uracil (R00066, EC 2.5.1.9). Catalysed by riboflavin synthase: ribE (BARAN1_0215).
Step 8: Riboflavin => FMN. ATP + Riboflavin <=> ADP + FMN (R00549, EC 2.7.1.26). Catalysed by riboflavin kinase / FMN adenylyltransferase: BARAN1_1235.
Step 9: FMN => FAD. ATP + FMN <=> Diphosphate + FAD (R00161, EC 2.7.7.2). Catalysed by riboflavin kinase / FMN adenylyltransferase: BARAN1_1235.

Pyrimidine ribonucleotide biosynthesis, UMP => UDP/UTP,CDP/CTP (module M00052, complete in this genome)
Step 1: UMP <=> UDP. ATP + UMP <=> ADP + UDP (R00158, EC 2.7.4.22). Catalysed by uridylate kinase: pyrH (BARAN1_0558).
Step 2: UDP <=> UTP. ATP + UDP <=> ADP + UTP (R00156, EC 2.7.4.6). Catalysed by nucleoside-diphosphate kinase: ndk (BARAN1_1016).
Step 3: UTP => CTP. ATP + UTP + Ammonia <=> ADP + Orthophosphate + CTP (R00571, EC 6.3.4.2). Catalysed by CTP synthase: pyrG (BARAN1_0058). Alternatively: ATP + UTP + L-Glutamine + H2O <=> ADP + Orthophosphate + CTP + L-Glutamate (R00573, EC 6.3.4.2). Catalysed by CTP synthase: pyrG.
Step 4: CTP <=> CDP. ATP + CDP <=> ADP + CTP (R00570, EC 2.7.4.6). Catalysed by nucleoside-diphosphate kinase: ndk.

Adenine ribonucleotide biosynthesis, IMP => ADP,ATP (module M00049, complete in this genome)
Step 1: IMP => N6-(1,2-Dicarboxyethyl)-AMP. GTP + IMP + L-Aspartate <=> GDP + Orthophosphate + N6-(1,2-Dicarboxyethyl)-AMP (R01135, EC 6.3.4.4). Catalysed by adenylosuccinate synthase: purA (BARAN1_0417).
Step 2: N6-(1,2-Dicarboxyethyl)-AMP => AMP. N6-(1,2-Dicarboxyethyl)-AMP <=> Fumarate + AMP (R01083, EC 4.3.2.2). Catalysed by adenylosuccinate lyase: purB (BARAN1_0419).
Step 3: AMP => ADP. ATP + AMP <=> 2 ADP (R00127, EC 2.7.4.3). Catalysed by adenylate kinase: adk (BARAN1_0672).
Step 4: ADP => ATP. ATP + NDP <=> ADP + Nucleoside triphosphate (R00331, EC 2.7.4.6). Catalysed by nucleoside-diphosphate kinase: ndk.

C1-unit interconversion, prokaryotes (module M00140, complete in this genome)
Step 1: Tetrahydrofolate => 5,10-Methylenetetrahydrofolate. 5,10-Methylenetetrahydrofolate + Glycine + H2O <=> Tetrahydrofolate + L-Serine (R00945, EC 2.1.2.1). Catalysed by glycine hydroxymethyltransferase: glyA_gcvT (BARAN1_0410).
Step 2: 5,10-Methylenetetrahydrofolate <=> 5,10-Methenyltetrahydrofolate. 5,10-Methylenetetrahydrofolate + NADP+ <=> 5,10-Methenyltetrahydrofolate + NADPH (R01220, EC 1.5.1.5). Catalysed by methylenetetrahydrofolate dehydrogenase (NADP+) / methenyltetrahydrofolate cyclohydrolase / formyltetrahydrofolate synthetase: fhs (BARAN1_0794); methylenetetrahydrofolate dehydrogenase (NADP+) / methenyltetrahydrofolate cyclohydrolase: folD (BARAN1_0795).
Step 3: 5,10-Methenyltetrahydrofolate <=> 10-Formyltetrahydrofolate. 5,10-Methenyltetrahydrofolate + H2O <=> 10-Formyltetrahydrofolate + H+ (R01655, EC 3.5.4.9). Catalysed by methylenetetrahydrofolate dehydrogenase (NADP+) / methenyltetrahydrofolate cyclohydrolase / formyltetrahydrofolate synthetase: fhs; methylenetetrahydrofolate dehydrogenase (NADP+) / methenyltetrahydrofolate cyclohydrolase: folD.
Step 4: 10-Formyltetrahydrofolate => Tetrahydrofolate. Tetrahydrofolate + Formate + ATP <=> ADP + Orthophosphate + 10-Formyltetrahydrofolate (R00943, EC 6.3.4.3). Catalysed by methylenetetrahydrofolate dehydrogenase (NADP+) / methenyltetrahydrofolate cyclohydrolase / formyltetrahydrofolate synthetase: fhs.

Lipoic acid biosynthesis, plants and bacteria, octanoyl-ACP => dihydrolipoyl-E2/H (module M00881, complete in this genome)
Step 1: Octanoyl-[acp] => [Lipoyl-carrier protein E2]-N6-octanoyl-L-lysine. Octanoyl-[acp] + Lipoyl-carrier protein E2 <=> [Lipoyl-carrier protein E2]-N6-octanoyl-L-lysine + Acyl-carrier protein (R12427, EC 2.3.1.181). Catalysed by lipoyl(octanoyl) transferase: lipB (BARAN1_0256).
Step 2: [Lipoyl-carrier protein E2]-N6-octanoyl-L-lysine => Enzyme N6-(dihydrolipoyl)lysine. [Lipoyl-carrier protein E2]-N6-octanoyl-L-lysine + [Fe-S] cluster scaffold protein carrying a [4Fe-4S]2+ cluster + 2 S-Adenosyl-L-methionine + 2 Reduced [2Fe-2S] ferredoxin + 8 H+ <=> Enzyme N6-(dihydrolipoyl)lysine + [Fe-S] cluster scaffold protein + 2 Hydrogen sulfide + 4 Fe2+ + 2 L-Methionine + 2 5'-Deoxyadenosine + 2 Oxidized [2Fe-2S] ferredoxin (R12423, EC 2.8.1.8). Catalysed by lipoyl synthase: lipA (BARAN1_0257).
Step 3: From the substrate of step 1: Octanoyl-[acp] => [Glycine cleavage system H]-N6-octanoyl-L-lysine. Octanoyl-[acp] + Glycine cleavage system H <=> [Glycine cleavage system H]-N6-octanoyl-L-lysine + Acyl-carrier protein (R12428, EC 2.3.1.181). Catalysed by lipoyl(octanoyl) transferase: lipB.
Step 4: [Glycine cleavage system H]-N6-octanoyl-L-lysine => Dihydrolipoylprotein. [Glycine cleavage system H]-N6-octanoyl-L-lysine + [Fe-S] cluster scaffold protein carrying a [4Fe-4S]2+ cluster + 2 S-Adenosyl-L-methionine + 2 Reduced [2Fe-2S] ferredoxin + 8 H+ <=> Dihydrolipoylprotein + [Fe-S] cluster scaffold protein + 2 Hydrogen sulfide + 4 Fe2+ + 2 L-Methionine + 2 5'-Deoxyadenosine + 2 Oxidized [2Fe-2S] ferredoxin (R12424, EC 2.8.1.8). Catalysed by lipoyl synthase: lipA.

Coenzyme A biosynthesis, pantothenate => CoA (module M00120, partly present)
Step 1: Pantothenate => D-4'-Phosphopantothenate. ATP + Pantothenate <=> ADP + D-4'-Phosphopantothenate (R03018, EC 2.7.1.33). Catalysed by type III pantothenate kinase: coaX (BARAN1_0992).
Step 2: D-4'-Phosphopantothenate => (R)-4'-Phosphopantothenoyl-L-cysteine. Reaction R04230 or R04231. No gene is listed for this step.
Step 3: (R)-4'-Phosphopantothenoyl-L-cysteine => Pantetheine 4'-phosphate. Reaction R03269. No gene is listed for this step.
Step 4: Pantetheine 4'-phosphate => Dephospho-CoA. ATP + Pantetheine 4'-phosphate <=> Diphosphate + Dephospho-CoA (R03035, EC 2.7.7.3). Catalysed by pantetheine-phosphate adenylyltransferase: coaD (BARAN1_0284).
Step 5: Dephospho-CoA => CoA. ATP + Dephospho-CoA <=> ADP + CoA (R00130, EC 2.7.1.24). Catalysed by dephospho-CoA kinase: coaE (BARAN1_1162).

Further reactions
(1R,6R)-6-Hydroxy-2-succinylcyclohexa-2,4-diene-1-carboxylate => 2-Succinylbenzoate. 2-Succinylbenzoate + H2O <=> (1R,6R)-6-Hydroxy-2-succinylcyclohexa-2,4-diene-1-carboxylate (R04031, EC 4.2.1.113). Catalysed by o-succinylbenzoate synthase: menC (BARAN1_0435).
L-Glutamate => L-Glutamyl-tRNA(Glu). tRNA(Glu) + L-Glutamate + ATP <=> L-Glutamyl-tRNA(Glu) + Diphosphate + AMP (R05578, EC 6.1.1.17). Catalysed by glutamyl-tRNA synthetase: gltX (BARAN1_0894).
3-Ketoglutaryl-[acp] methyl ester => 3-Hydroxyglutaryl-[acp] methyl ester. 3-Ketoglutaryl-[acp] methyl ester + NADPH + H+ <=> 3-Hydroxyglutaryl-[acp] methyl ester + NADP+ (R10116, EC 1.1.1.100). Catalysed by 3-oxoacyl-[acyl-carrier protein] reductase: fabG (BARAN1_1077), fabG (BARAN1_1079).
3-Ketopimeloyl-[acp] methyl ester => 3-Hydroxypimeloyl-[acp] methyl ester. 3-Ketopimeloyl-[acp] methyl ester + NADPH + H+ <=> 3-Hydroxypimeloyl-[acp] methyl ester + NADP+ (R10120, EC 1.1.1.100). Catalysed by 3-oxoacyl-[acyl-carrier protein] reductase: fabG.
Thiamin monophosphate => Thiamin diphosphate. ATP + Thiamin monophosphate <=> ADP + Thiamin diphosphate (R00617, EC 2.7.4.16). Catalysed by thiamine-monophosphate kinase: thiL (BARAN1_0947).
Nicotinate D-ribonucleotide => Deamino-NAD+. ATP + Nicotinate D-ribonucleotide <=> Diphosphate + Deamino-NAD+ (R03005, EC 2.7.7.18). Catalysed by nicotinate-nucleotide adenylyltransferase: nadD (BARAN1_1046).
Deamino-NAD+ => NAD+. ATP + Deamino-NAD+ + L-Glutamine + H2O <=> AMP + Diphosphate + NAD+ + L-Glutamate (R00257, EC 6.3.5.1). Catalysed by NAD+ synthase (glutamine-hydrolysing): BARAN1_0266.
3-Methyl-2-oxobutanoic acid => 2-Dehydropantoate. 5,10-Methylenetetrahydrofolate + 3-Methyl-2-oxobutanoic acid + H2O <=> Tetrahydrofolate + 2-Dehydropantoate (R01226, EC 2.1.2.11). Catalysed by 3-methyl-2-oxobutanoate hydroxymethyltransferase: panB (BARAN1_0114).
(2R)-3-Sulfolactate => 3-Sulfopyruvate. (2R)-3-Sulfolactate + NAD+ <=> 3-Sulfopyruvate + NADH + H+ (R07136, EC 1.1.1.337). Catalysed by L-2-hydroxycarboxylate dehydrogenase (NAD+): mdh (BARAN1_1319).
D-Ribose 5-phosphate + D-Glyceraldehyde 3-phosphate + L-Glutamine => Pyridoxal phosphate. D-Ribose 5-phosphate + D-Glyceraldehyde 3-phosphate + L-Glutamine <=> Pyridoxal phosphate + L-Glutamate + 3 H2O + Orthophosphate (R10089, EC 4.3.3.6). Catalysed by pyridoxal 5'-phosphate synthase pdxS subunit: pdxS (BARAN1_0960); pyridoxal 5'-phosphate synthase pdxT subunit: pdxT (BARAN1_0961).
NAD+ => NADP+. ATP + NAD+ <=> ADP + NADP+ (R00104, EC 2.7.1.23). Catalysed by NAD+ kinase: BARAN1_0721.
Enzyme N6-(dihydrolipoyl)lysine <=> Enzyme N6-(lipoyl)lysine. Enzyme N6-(dihydrolipoyl)lysine + NAD+ <=> Enzyme N6-(lipoyl)lysine + NADH + H+ (R07618, EC 1.8.1.4). Catalysed by dihydrolipoyl dehydrogenase: lpd (BARAN1_0087).
L-Methionine => S-Adenosyl-L-methionine. Orthophosphate + Diphosphate + S-Adenosyl-L-methionine <=> ATP + L-Methionine + H2O (R00177, EC 2.5.1.6). Catalysed by S-adenosylmethionine synthetase: metK (BARAN1_1011).
Octanoic acid => [Lipoyl-carrier protein E2]-N6-octanoyl-L-lysine. ATP + Octanoic acid + Lipoyl-carrier protein E2 <=> [Lipoyl-carrier protein E2]-N6-octanoyl-L-lysine + AMP + Diphosphate (R12429, EC 6.3.1.20). Catalysed by lipoate---protein ligase: BARAN1_0258.

Modules complete in this genome
Riboflavin biosynthesis, plants and bacteria, GTP => riboflavin/FMN/FAD (M00125)
Adenine ribonucleotide biosynthesis, IMP => ADP,ATP (M00049)
Pyrimidine ribonucleotide biosynthesis, UMP => UDP/UTP,CDP/CTP (M00052)
C1-unit interconversion, prokaryotes (M00140)
C1-unit interconversion, eukaryotes (M00141)
Lipoic acid biosynthesis, plants and bacteria, octanoyl-ACP => dihydrolipoyl-E2/H (M00881)
Pyridoxal phosphate biosynthesis, R5P + glyceraldehyde-3P + glutamine => pyridoxal-P (M00916)
